Metabolic pathways - Chryseobacterium sp. PMSZPI (part 1 of 3)
KEGG pathway chrr01100
Organism: Chryseobacterium sp. PMSZPI (Prokaryotes > Bacteria > Bacteroidota > Chryseobacterium)
Projected from a reference pathway through KEGG orthologs, so not all of it need apply to this organism.
Only part of this genome's gene assignments is listed here.
Class: Pathway map

[Histidine biosynthesis, PRPP => histidine (module M00026, complete in this genome)]
1) 5-Phospho-alpha-D-ribose 1-diphosphate <=> 1-(5-Phospho-D-ribosyl)-ATP. 1-(5-Phospho-D-ribosyl)-ATP + Diphosphate <=> ATP + 5-Phospho-alpha-D-ribose 1-diphosphate (R01071, EC 2.4.2.17). Catalysed by ATP phosphoribosyltransferase: hisG (ACL0VS_19685).
2) 1-(5-Phospho-D-ribosyl)-ATP <=> Phosphoribosyl-AMP. 1-(5-Phospho-D-ribosyl)-ATP + H2O <=> Phosphoribosyl-AMP + Diphosphate (R04035, EC 3.6.1.31). Catalysed by phosphoribosyl-AMP cyclohydrolase / phosphoribosyl-ATP pyrophosphohydrolase: hisIE (ACL0VS_19650).
3) Phosphoribosyl-AMP <=> 5-(5-Phospho-D-ribosylaminoformimino)-1-(5-phosphoribosyl)-imidazole-4-carboxamide. Phosphoribosyl-AMP + H2O <=> 5-(5-Phospho-D-ribosylaminoformimino)-1-(5-phosphoribosyl)-imidazole-4-carboxamide (R04037, EC 3.5.4.19). Catalysed by phosphoribosyl-AMP cyclohydrolase / phosphoribosyl-ATP pyrophosphohydrolase: hisIE.
4) 5-(5-Phospho-D-ribosylaminoformimino)-1-(5-phosphoribosyl)-imidazole-4-carboxamide <=> N-(5'-Phospho-D-1'-ribulosylformimino)-5-amino-1-(5''-phospho-D-ribosyl)-4-imidazolecarboxamide. Reaction R04640.
5) N-(5'-Phospho-D-1'-ribulosylformimino)-5-amino-1-(5''-phospho-D-ribosyl)-4-imidazolecarboxamide <=> D-erythro-1-(Imidazol-4-yl)glycerol 3-phosphate. N-(5'-Phospho-D-1'-ribulosylformimino)-5-amino-1-(5''-phospho-D-ribosyl)-4-imidazolecarboxamide + L-Glutamine <=> D-erythro-1-(Imidazol-4-yl)glycerol 3-phosphate + 1-(5'-Phosphoribosyl)-5-amino-4-imidazolecarboxamide + L-Glutamate (R04558, EC 4.3.2.10). Catalysed by imidazole glycerol-phosphate synthase subunit HisF: hisF (ACL0VS_19655); imidazole glycerol-phosphate synthase subunit HisH: hisH (ACL0VS_19665).
6) D-erythro-1-(Imidazol-4-yl)glycerol 3-phosphate <=> 3-(Imidazol-4-yl)-2-oxopropyl phosphate. D-erythro-1-(Imidazol-4-yl)glycerol 3-phosphate <=> 3-(Imidazol-4-yl)-2-oxopropyl phosphate + H2O (R03457, EC 4.2.1.19). Catalysed by imidazoleglycerol-phosphate dehydratase / histidinol-phosphatase: hisB (ACL0VS_19670).
7) 3-(Imidazol-4-yl)-2-oxopropyl phosphate <=> L-Histidinol phosphate. L-Histidinol phosphate + 2-Oxoglutarate <=> 3-(Imidazol-4-yl)-2-oxopropyl phosphate + L-Glutamate (R03243, EC 2.6.1.9). Catalysed by histidinol-phosphate aminotransferase: hisC (ACL0VS_19675).
8) L-Histidinol phosphate <=> L-Histidinol. L-Histidinol phosphate + H2O <=> L-Histidinol + Orthophosphate (R03013, EC 3.1.3.15). Catalysed by imidazoleglycerol-phosphate dehydratase / histidinol-phosphatase: hisB.
9) L-Histidinol <=> L-Histidinal. L-Histidinol + NAD+ <=> L-Histidinal + NADH + H+ (R03012, EC 1.1.1.23). Catalysed by histidinol dehydrogenase: hisD (ACL0VS_19680).
10) L-Histidinal <=> L-Histidine. L-Histidinal + H2O + NAD+ <=> L-Histidine + NADH + H+ (R01163, EC 1.1.1.23). Catalysed by histidinol dehydrogenase: hisD.

[Glycolysis (Embden-Meyerhof pathway), glucose => pyruvate (module M00001, complete in this genome)]
1) alpha-D-Glucose <=> alpha-D-Glucose 6-phosphate. ATP + alpha-D-Glucose <=> ADP + alpha-D-Glucose 6-phosphate (R01786, EC 2.7.1.2). Catalysed by glucokinase: ACL0VS_15475.
2) alpha-D-Glucose 6-phosphate <=> D-Fructose 6-phosphate (R13199, EC 5.3.1.9). Catalysed by glucose-6-phosphate isomerase: pgi (ACL0VS_07915).
3) D-Fructose 6-phosphate <=> D-Fructose 1,6-bisphosphate. ATP + D-Fructose 6-phosphate <=> ADP + D-Fructose 1,6-bisphosphate (R00756, EC 2.7.1.11). Catalysed by 6-phosphofructokinase 1: pfkA (ACL0VS_05435).
4) D-Fructose 1,6-bisphosphate <=> Glycerone phosphate + D-Glyceraldehyde 3-phosphate (R01068, EC 4.1.2.13). Catalysed by fructose-bisphosphate aldolase, class II: fbaA (ACL0VS_09350).
5) Glycerone phosphate <=> D-Glyceraldehyde 3-phosphate. D-Glyceraldehyde 3-phosphate <=> Glycerone phosphate (R01015, EC 5.3.1.1). Catalysed by triosephosphate isomerase (TIM): tpiA (ACL0VS_15605).
6) D-Glyceraldehyde 3-phosphate <=> 3-Phospho-D-glyceroyl phosphate. D-Glyceraldehyde 3-phosphate + Orthophosphate + NAD+ <=> 3-Phospho-D-glyceroyl phosphate + NADH + H+ (R01061, EC 1.2.1.12). Catalysed by glyceraldehyde 3-phosphate dehydrogenase (phosphorylating): gap (ACL0VS_05440).
7) 3-Phospho-D-glyceroyl phosphate <=> 3-Phospho-D-glycerate. Reaction R01512.
8) 3-Phospho-D-glycerate <=> 2-Phospho-D-glycerate. 2-Phospho-D-glycerate <=> 3-Phospho-D-glycerate (R01518, EC 5.4.2.12). Catalysed by 2,3-bisphosphoglycerate-independent phosphoglycerate mutase: gpmI (ACL0VS_18480).
9) 2-Phospho-D-glycerate <=> Phosphoenolpyruvate. 2-Phospho-D-glycerate <=> Phosphoenolpyruvate + H2O (R00658, EC 4.2.1.11). Catalysed by enolase 1/2/3: eno (ACL0VS_11525).
10) Phosphoenolpyruvate <=> Pyruvate. ATP + Pyruvate <=> ADP + Phosphoenolpyruvate (R00200, EC 2.7.1.40). Catalysed by pyruvate kinase: pyk (ACL0VS_06360).

[De novo purine biosynthesis, PRPP + glutamine => IMP (module M00048, complete in this genome)]
1) 5-Phospho-alpha-D-ribose 1-diphosphate + L-Glutamine <=> 5-Phosphoribosylamine. 5-Phosphoribosylamine + Diphosphate + L-Glutamate <=> L-Glutamine + 5-Phospho-alpha-D-ribose 1-diphosphate + H2O (R01072, EC 2.4.2.14). Catalysed by amidophosphoribosyltransferase: purF (ACL0VS_19480).
2) 5-Phosphoribosylamine <=> 5'-Phosphoribosylglycinamide. Reaction R04144.
3) 5'-Phosphoribosylglycinamide <=> 5'-Phosphoribosyl-N-formylglycinamide. 10-Formyltetrahydrofolate + 5'-Phosphoribosylglycinamide <=> Tetrahydrofolate + 5'-Phosphoribosyl-N-formylglycinamide (R04325, EC 2.1.2.2). Catalysed by phosphoribosylglycinamide formyltransferase 1: purN (ACL0VS_16960).
4) 5'-Phosphoribosyl-N-formylglycinamide <=> 2-(Formamido)-N1-(5'-phosphoribosyl)acetamidine. Reaction R04463.
5) 2-(Formamido)-N1-(5'-phosphoribosyl)acetamidine <=> Aminoimidazole ribotide. ATP + 2-(Formamido)-N1-(5'-phosphoribosyl)acetamidine <=> ADP + Orthophosphate + Aminoimidazole ribotide (R04208, EC 6.3.3.1). Catalysed by phosphoribosylformylglycinamidine cyclo-ligase: purM (ACL0VS_16955).
6) Aminoimidazole ribotide <=> 5-Carboxyamino-1-(5-phospho-D-ribosyl)imidazole. Reaction R07404.
7) 5-Carboxyamino-1-(5-phospho-D-ribosyl)imidazole <=> 1-(5-Phospho-D-ribosyl)-5-amino-4-imidazolecarboxylate. Reaction R07405.
8) 1-(5-Phospho-D-ribosyl)-5-amino-4-imidazolecarboxylate <=> 1-(5'-Phosphoribosyl)-5-amino-4-(N-succinocarboxamide)-imidazole. ATP + 1-(5-Phospho-D-ribosyl)-5-amino-4-imidazolecarboxylate + L-Aspartate <=> ADP + Orthophosphate + 1-(5'-Phosphoribosyl)-5-amino-4-(N-succinocarboxamide)-imidazole (R04591, EC 6.3.2.6). Catalysed by phosphoribosylaminoimidazole-succinocarboxamide synthase: purC (ACL0VS_19485).
9) 1-(5'-Phosphoribosyl)-5-amino-4-(N-succinocarboxamide)-imidazole <=> 1-(5'-Phosphoribosyl)-5-amino-4-imidazolecarboxamide. 1-(5'-Phosphoribosyl)-5-amino-4-(N-succinocarboxamide)-imidazole <=> Fumarate + 1-(5'-Phosphoribosyl)-5-amino-4-imidazolecarboxamide (R04559, EC 4.3.2.2). Catalysed by adenylosuccinate lyase: purB (ACL0VS_01665).
10) 1-(5'-Phosphoribosyl)-5-amino-4-imidazolecarboxamide <=> 1-(5'-Phosphoribosyl)-5-formamido-4-imidazolecarboxamide. 10-Formyltetrahydrofolate + 1-(5'-Phosphoribosyl)-5-amino-4-imidazolecarboxamide <=> Tetrahydrofolate + 1-(5'-Phosphoribosyl)-5-formamido-4-imidazolecarboxamide (R04560, EC 2.1.2.3). Catalysed by phosphoribosylaminoimidazolecarboxamide formyltransferase / IMP cyclohydrolase: purH (ACL0VS_16965).
11) 1-(5'-Phosphoribosyl)-5-formamido-4-imidazolecarboxamide <=> IMP. IMP + H2O <=> 1-(5'-Phosphoribosyl)-5-formamido-4-imidazolecarboxamide (R01127, EC 3.5.4.10). Catalysed by phosphoribosylaminoimidazolecarboxamide formyltransferase / IMP cyclohydrolase: purH.

[Gluconeogenesis, oxaloacetate => fructose-6P (module M00003, complete in this genome)]
1) Oxaloacetate <=> Phosphoenolpyruvate. ATP + Oxaloacetate <=> ADP + Phosphoenolpyruvate + CO2 (R00341, EC 4.1.1.49). Catalysed by phosphoenolpyruvate carboxykinase (ATP): pckA (ACL0VS_10960).
2) Phosphoenolpyruvate <=> 2-Phospho-D-glycerate. Reaction R00658 (eno), as in step 9 of module M00001.
3) 2-Phospho-D-glycerate <=> 3-Phospho-D-glycerate. Reaction R01518 (gpmI), as in step 8 of module M00001.
4) 3-Phospho-D-glycerate <=> 3-Phospho-D-glyceroyl phosphate. Reaction R01512.
5) 3-Phospho-D-glyceroyl phosphate <=> D-Glyceraldehyde 3-phosphate. Reaction R01061 (gap), as in step 6 of module M00001.
6) D-Glyceraldehyde 3-phosphate <=> Glycerone phosphate. Reaction R01015 (tpiA), as in step 5 of module M00001.
7) Glycerone phosphate + D-Glyceraldehyde 3-phosphate <=> D-Fructose 1,6-bisphosphate. Reaction R01068 (fbaA), as in step 4 of module M00001.
8) D-Fructose 1,6-bisphosphate <=> D-Fructose 6-phosphate. D-Fructose 1,6-bisphosphate + H2O <=> D-Fructose 6-phosphate + Orthophosphate (R00762, EC 3.1.3.11). Catalysed by fructose-1,6-bisphosphatase I: fbp (ACL0VS_03355).

[Heme biosynthesis, plants and bacteria, glutamate => heme (module M00121, complete in this genome)]
1) L-Glutamate <=> L-Glutamyl-tRNA(Glu). tRNA(Glu) + L-Glutamate + ATP <=> L-Glutamyl-tRNA(Glu) + Diphosphate + AMP (R05578, EC 6.1.1.17). Catalysed by glutamyl-tRNA synthetase: gltX (ACL0VS_06840).
2) L-Glutamyl-tRNA(Glu) <=> (S)-4-Amino-5-oxopentanoate. L-Glutamyl-tRNA(Glu) + NADPH + H+ <=> (S)-4-Amino-5-oxopentanoate + tRNA(Glu) + NADP+ (R04109, EC 1.2.1.70). Catalysed by glutamyl-tRNA reductase: hemA (ACL0VS_10055).
3) (S)-4-Amino-5-oxopentanoate <=> 5-Aminolevulinate. Reaction R02272.
4) 5-Aminolevulinate <=> Porphobilinogen. 2 5-Aminolevulinate <=> Porphobilinogen + 2 H2O (R00036, EC 4.2.1.24). Catalysed by porphobilinogen synthase: hemB (ACL0VS_04090).
5) Porphobilinogen <=> Hydroxymethylbilane. 4 Porphobilinogen + H2O <=> Hydroxymethylbilane + 4 Ammonia (R00084, EC 2.5.1.61). Catalysed by hydroxymethylbilane synthase: hemC (ACL0VS_10050).
6) Hydroxymethylbilane <=> Uroporphyrinogen III. Reaction R03165.
7) Uroporphyrinogen III <=> Coproporphyrinogen III. Uroporphyrinogen III <=> Coproporphyrinogen III + 4 CO2 (R03197, EC 4.1.1.37). Catalysed by uroporphyrinogen decarboxylase: hemE (ACL0VS_10035).
8) Coproporphyrinogen III <=> Protoporphyrinogen IX. Coproporphyrinogen III + 2 S-Adenosyl-L-methionine <=> Protoporphyrinogen IX + 2 CO2 + 2 L-Methionine + 2 5'-Deoxyadenosine (R06895, EC 1.3.98.3). Catalysed by oxygen-independent coproporphyrinogen III oxidase: hemN (ACL0VS_17115).
9) Protoporphyrinogen IX <=> Protoporphyrin. Reaction R03222 or R09489 or R12605.
10) Protoporphyrin <=> Heme. Protoporphyrin + Fe2+ <=> Heme + 2 H+ (R00310, EC 4.98.1.1). Catalysed by protoporphyrin/coproporphyrin ferrochelatase: hemH (ACL0VS_05110).

[Isoleucine biosynthesis, threonine => 2-oxobutanoate => isoleucine (module M00570, complete in this genome)]
1) L-Threonine <=> 2-Oxobutanoate. L-Threonine <=> 2-Oxobutanoate + Ammonia (R00996, EC 4.3.1.19). Catalysed by threonine dehydratase: ilvA (ACL0VS_15655).
2) 2-Oxobutanoate <=> (S)-2-Aceto-2-hydroxybutanoate. Pyruvate + 2-Oxobutanoate <=> (S)-2-Aceto-2-hydroxybutanoate + CO2 (R08648, EC 2.2.1.6). Catalysed by acetolactate synthase I/II/III large subunit: ilvB (ACL0VS_15640).
3) (S)-2-Aceto-2-hydroxybutanoate <=> (R)-3-Hydroxy-3-methyl-2-oxopentanoate (R05069, EC 1.1.1.86). Catalysed by ketol-acid reductoisomerase: ilvC (ACL0VS_15650).
4) (R)-3-Hydroxy-3-methyl-2-oxopentanoate => (R)-2,3-Dihydroxy-3-methylpentanoate. (R)-2,3-Dihydroxy-3-methylpentanoate + NADP+ <=> (R)-3-Hydroxy-3-methyl-2-oxopentanoate + NADPH + H+ (R05068, EC 1.1.1.86). Catalysed by ketol-acid reductoisomerase: ilvC.
5) (R)-2,3-Dihydroxy-3-methylpentanoate <=> (S)-3-Methyl-2-oxopentanoic acid. (R)-2,3-Dihydroxy-3-methylpentanoate <=> (S)-3-Methyl-2-oxopentanoic acid + H2O (R05070, EC 4.2.1.9). Catalysed by dihydroxy-acid dehydratase: ilvD (ACL0VS_15635).
6) (S)-3-Methyl-2-oxopentanoic acid <=> L-Isoleucine. L-Isoleucine + 2-Oxoglutarate <=> (S)-3-Methyl-2-oxopentanoic acid + L-Glutamate (R02199, EC 2.6.1.42). Catalysed by branched-chain amino acid aminotransferase: ACL0VS_18265.

[Pentose phosphate pathway, oxidative phase, glucose-6P => ribulose-5P (module M00006, complete in this genome)]
1) beta-D-Glucose 6-phosphate <=> D-Glucono-1,5-lactone 6-phosphate. beta-D-Glucose 6-phosphate + NADP+ <=> D-Glucono-1,5-lactone 6-phosphate + NADPH + H+ (R02736, EC 1.1.1.363, 1.1.1.49). Catalysed by glucose-6-phosphate 1-dehydrogenase: zwf (ACL0VS_02500). Alternatively: beta-D-Glucose 6-phosphate + NAD+ <=> D-Glucono-1,5-lactone 6-phosphate + NADH + H+ (R10907, EC 1.1.1.363). Catalysed by glucose-6-phosphate 1-dehydrogenase: zwf.
2) D-Glucono-1,5-lactone 6-phosphate <=> 6-Phospho-D-gluconate. D-Glucono-1,5-lactone 6-phosphate + H2O <=> 6-Phospho-D-gluconate (R02035, EC 3.1.1.31). Catalysed by 6-phosphogluconolactonase: pgl (ACL0VS_02495).
3) 6-Phospho-D-gluconate <=> D-Ribulose 5-phosphate. 6-Phospho-D-gluconate + NADP+ <=> D-Ribulose 5-phosphate + CO2 + NADPH + H+ (R01528, EC 1.1.1.44). Catalysed by 6-phosphogluconate dehydrogenase: gndA (ACL0VS_02505). Alternatively: 6-Phospho-D-gluconate + NAD+ <=> D-Ribulose 5-phosphate + CO2 + NADH + H+ (R10221, EC 1.1.1.343). Catalysed by 6-phosphogluconate dehydrogenase: gndA.

[Lipoic acid biosynthesis, plants and bacteria, octanoyl-ACP => dihydrolipoyl-E2/H (module M00881, complete in this genome)]
1) Octanoyl-[acp] <=> [Lipoyl-carrier protein E2]-N6-octanoyl-L-lysine. Octanoyl-[acp] + Lipoyl-carrier protein E2 <=> [Lipoyl-carrier protein E2]-N6-octanoyl-L-lysine + Acyl-carrier protein (R12427, EC 2.3.1.181). Catalysed by lipoyl(octanoyl) transferase: lipB (ACL0VS_16450).
2) [Lipoyl-carrier protein E2]-N6-octanoyl-L-lysine <=> Enzyme N6-(dihydrolipoyl)lysine. [Lipoyl-carrier protein E2]-N6-octanoyl-L-lysine + [Fe-S] cluster scaffold protein carrying a [4Fe-4S]2+ cluster + 2 S-Adenosyl-L-methionine + 2 Reduced [2Fe-2S] ferredoxin + 8 H+ <=> Enzyme N6-(dihydrolipoyl)lysine + [Fe-S] cluster scaffold protein + 2 Hydrogen sulfide + 4 Fe2+ + 2 L-Methionine + 2 5'-Deoxyadenosine + 2 Oxidized [2Fe-2S] ferredoxin (R12423, EC 2.8.1.8). Catalysed by lipoyl synthase: lipA (ACL0VS_15105).
3) From the substrate of step 1: Octanoyl-[acp] <=> [Glycine cleavage system H]-N6-octanoyl-L-lysine. Octanoyl-[acp] + Glycine cleavage system H <=> [Glycine cleavage system H]-N6-octanoyl-L-lysine + Acyl-carrier protein (R12428, EC 2.3.1.181). Catalysed by lipoyl(octanoyl) transferase: lipB.
4) [Glycine cleavage system H]-N6-octanoyl-L-lysine <=> Dihydrolipoylprotein. [Glycine cleavage system H]-N6-octanoyl-L-lysine + [Fe-S] cluster scaffold protein carrying a [4Fe-4S]2+ cluster + 2 S-Adenosyl-L-methionine + 2 Reduced [2Fe-2S] ferredoxin + 8 H+ <=> Dihydrolipoylprotein + [Fe-S] cluster scaffold protein + 2 Hydrogen sulfide + 4 Fe2+ + 2 L-Methionine + 2 5'-Deoxyadenosine + 2 Oxidized [2Fe-2S] ferredoxin (R12424, EC 2.8.1.8). Catalysed by lipoyl synthase: lipA.

[C10-C20 isoprenoid biosynthesis, bacteria (module M00364, complete in this genome)]
1) Dimethylallyl diphosphate + Isopentenyl diphosphate <=> Geranyl diphosphate. Dimethylallyl diphosphate + Isopentenyl diphosphate <=> Diphosphate + Geranyl diphosphate (R01658, EC 2.5.1.1). Catalysed by geranylgeranyl diphosphate synthase, type II: ACL0VS_14725.
2) Geranyl diphosphate + Isopentenyl diphosphate <=> trans,trans-Farnesyl diphosphate. Geranyl diphosphate + Isopentenyl diphosphate <=> Diphosphate + trans,trans-Farnesyl diphosphate (R02003, EC 2.5.1.10). Catalysed by geranylgeranyl diphosphate synthase, type II: ACL0VS_14725.
3) trans,trans-Farnesyl diphosphate + Isopentenyl diphosphate <=> Geranylgeranyl diphosphate. trans,trans-Farnesyl diphosphate + Isopentenyl diphosphate <=> Diphosphate + Geranylgeranyl diphosphate (R02061, EC 2.5.1.29). Catalysed by geranylgeranyl diphosphate synthase, type II: ACL0VS_14725.

[Citrate cycle, first carbon oxidation, oxaloacetate => 2-oxoglutarate (module M00010, complete in this genome)]
1) Oxaloacetate + Acetyl-CoA <=> Citrate. Reaction R00351.
2) Citrate <=> Isocitrate. Reaction R01325 then R01900 or R01324.
3) Isocitrate <=> 2-Oxoglutarate. Isocitrate + NADP+ <=> Oxalosuccinate + NADPH + H+ (R01899, EC 1.1.1.42). Catalysed by isocitrate dehydrogenase: ACL0VS_01425. Then: Oxalosuccinate <=> 2-Oxoglutarate + CO2 (R00268, EC 1.1.1.42). Catalysed by isocitrate dehydrogenase: ACL0VS_01425. Alternatively: Isocitrate + NADP+ <=> 2-Oxoglutarate + CO2 + NADPH + H+ (R00267, EC 1.1.1.42). Catalysed by isocitrate dehydrogenase: ACL0VS_01425.

[Biotin biosynthesis, pimeloyl-ACP/CoA => biotin (module M00123, complete in this genome)]
1) Pimeloyl-[acyl-carrier protein] <=> 8-Amino-7-oxononanoate. Reaction R10124.
2) New starting compound: Pimeloyl-CoA <=> 8-Amino-7-oxononanoate. Reaction R03210.
3) 8-Amino-7-oxononanoate <=> 7,8-Diaminononanoate. S-Adenosyl-L-methionine + 8-Amino-7-oxononanoate <=> S-Adenosyl-4-methylthio-2-oxobutanoate + 7,8-Diaminononanoate (R03231, EC 2.6.1.62). Catalysed by adenosylmethionine---8-amino-7-oxononanoate aminotransferase: bioA (ACL0VS_19090).
4) 7,8-Diaminononanoate <=> Dethiobiotin. ATP + 7,8-Diaminononanoate + CO2 <=> ADP + Orthophosphate + Dethiobiotin (R03182, EC 6.3.3.3). Catalysed by dethiobiotin synthetase: bioD (ACL0VS_19080).
5) Dethiobiotin <=> Biotin. Dethiobiotin + Sulfur donor + 2 S-Adenosyl-L-methionine + 2 e- + 2 H+ <=> Biotin + 2 L-Methionine + 2 5'-Deoxyadenosine (R01078, EC 2.8.1.6). Catalysed by biotin synthase: bioB (ACL0VS_19085).

[Leucine biosynthesis, 2-oxoisovalerate => 2-oxoisocaproate (module M00432, complete in this genome)]
1) 3-Methyl-2-oxobutanoic acid + Acetyl-CoA <=> alpha-Isopropylmalate. Reaction R01213.
2) alpha-Isopropylmalate => (2R,3S)-3-Isopropylmalate. alpha-Isopropylmalate <=> 2-Isopropylmaleate + H2O (R03968, EC 4.2.1.33). Catalysed by 3-isopropylmalate/(R)-2-methylmalate dehydratase large subunit: leuC (ACL0VS_19565); 3-isopropylmalate/(R)-2-methylmalate dehydratase small subunit: leuD (ACL0VS_19560). Then: (2R,3S)-3-Isopropylmalate <=> 2-Isopropylmaleate + H2O (R04001, EC 4.2.1.33). Catalysed by 3-isopropylmalate/(R)-2-methylmalate dehydratase large subunit: leuC; 3-isopropylmalate/(R)-2-methylmalate dehydratase small subunit: leuD.
3) (2R,3S)-3-Isopropylmalate <=> 4-Methyl-2-oxopentanoate. (2R,3S)-3-Isopropylmalate + NAD+ <=> (2S)-2-Isopropyl-3-oxosuccinate + NADH + H+ (R04426, EC 1.1.1.85). Catalysed by 3-isopropylmalate dehydrogenase: leuB (ACL0VS_19555). Then: 4-Methyl-2-oxopentanoate + CO2 <=> (2S)-2-Isopropyl-3-oxosuccinate (R01652). Non-enzymatic.

[CMP-KDO biosynthesis, ribulose-5P => CMP-KDO (module M00063, complete in this genome)]
1) D-Ribulose 5-phosphate <=> D-Arabinose 5-phosphate. Reaction R01530.
2) D-Arabinose 5-phosphate <=> 3-Deoxy-D-manno-octulosonate 8-phosphate. 3-Deoxy-D-manno-octulosonate 8-phosphate + Orthophosphate <=> Phosphoenolpyruvate + D-Arabinose 5-phosphate + H2O (R03254, EC 2.5.1.55). Catalysed by 2-dehydro-3-deoxyphosphooctonate aldolase (KDO 8-P synthase): kdsA (ACL0VS_20190).
3) 3-Deoxy-D-manno-octulosonate 8-phosphate <=> 3-Deoxy-D-manno-octulosonate. Reaction R03350.
4) 3-Deoxy-D-manno-octulosonate <=> CMP-3-deoxy-D-manno-octulosonate. CTP + 3-Deoxy-D-manno-octulosonate <=> Diphosphate + CMP-3-deoxy-D-manno-octulosonate (R03351, EC 2.7.7.38). Catalysed by 3-deoxy-manno-octulosonate cytidylyltransferase (CMP-KDO synthetase): kdsB (ACL0VS_20285).

[Valine/isoleucine biosynthesis, pyruvate => valine / 2-oxobutanoate => isoleucine (module M00019, partly present)]
1) Pyruvate <=> (S)-2-Acetolactate. (S)-2-Acetolactate + CO2 <=> 2 Pyruvate (R00226, EC 2.2.1.6). Catalysed by acetolactate synthase I/II/III large subunit: ilvB.
2) (S)-2-Acetolactate <=> 3-Hydroxy-3-methyl-2-oxobutanoic acid (R05071, EC 1.1.1.86). Catalysed by ketol-acid reductoisomerase: ilvC.
3) 3-Hydroxy-3-methyl-2-oxobutanoic acid => (R)-2,3-Dihydroxy-3-methylbutanoate. (R)-2,3-Dihydroxy-3-methylbutanoate + NADP+ <=> 3-Hydroxy-3-methyl-2-oxobutanoic acid + NADPH + H+ (R04440, EC 1.1.1.86). Catalysed by ketol-acid reductoisomerase: ilvC.
* Alternative to steps 2-3: (S)-2-Acetolactate => (R)-2,3-Dihydroxy-3-methylbutanoate. (R)-2,3-Dihydroxy-3-methylbutanoate + NADP+ <=> (S)-2-Acetolactate + NADPH + H+ (R04439, EC 1.1.1.86). Catalysed by ketol-acid reductoisomerase: ilvC.
4) (R)-2,3-Dihydroxy-3-methylbutanoate <=> 3-Methyl-2-oxobutanoic acid. (R)-2,3-Dihydroxy-3-methylbutanoate <=> 3-Methyl-2-oxobutanoic acid + H2O (R04441, EC 4.2.1.9). Catalysed by dihydroxy-acid dehydratase: ilvD.
5) 3-Methyl-2-oxobutanoic acid <=> L-Valine. L-Valine + 2-Oxoglutarate <=> 3-Methyl-2-oxobutanoic acid + L-Glutamate (R01214, EC 2.6.1.42). Catalysed by branched-chain amino acid aminotransferase: ACL0VS_18265.
6) New starting compound: 2-Oxobutanoate <=> (S)-2-Aceto-2-hydroxybutanoate. Reaction R08648 (ilvB), as in step 2 of module M00570.
7) (S)-2-Aceto-2-hydroxybutanoate => (R)-3-Hydroxy-3-methyl-2-oxopentanoate. Reaction R05069 (ilvC), as in step 3 of module M00570.
8) (R)-3-Hydroxy-3-methyl-2-oxopentanoate => (R)-2,3-Dihydroxy-3-methylpentanoate. Reaction R05068 (ilvC), as in step 4 of module M00570.
9) (R)-2,3-Dihydroxy-3-methylpentanoate <=> (S)-3-Methyl-2-oxopentanoic acid. Reaction R05070 (ilvD), as in step 5 of module M00570.
10) (S)-3-Methyl-2-oxopentanoic acid <=> L-Isoleucine. Reaction R02199 (ACL0VS_18265), as in step 6 of module M00570.

[Tetrahydrofolate biosynthesis, GTP => THF (module M00126, partly present)]
1) GTP <=> Formamidopyrimidine nucleoside triphosphate. GTP + H2O <=> Formamidopyrimidine nucleoside triphosphate (R00428, EC 3.5.4.16). Catalysed by GTP cyclohydrolase IA: folE (ACL0VS_11790).
2) Formamidopyrimidine nucleoside triphosphate <=> 2,5-Diaminopyrimidine nucleoside triphosphate. Formamidopyrimidine nucleoside triphosphate + H2O <=> 2,5-Diaminopyrimidine nucleoside triphosphate + Formate (R05046, EC 3.5.4.16). Catalysed by GTP cyclohydrolase IA: folE.
3) 2,5-Diaminopyrimidine nucleoside triphosphate <=> 2,5-Diamino-6-(5'-triphosphoryl-3',4'-trihydroxy-2'-oxopentyl)-amino-4-oxopyrimidine (R05048, EC 3.5.4.16). Catalysed by GTP cyclohydrolase IA: folE.
4) 2,5-Diamino-6-(5'-triphosphoryl-3',4'-trihydroxy-2'-oxopentyl)-amino-4-oxopyrimidine <=> 7,8-Dihydroneopterin 3'-triphosphate. 7,8-Dihydroneopterin 3'-triphosphate + H2O <=> 2,5-Diamino-6-(5'-triphosphoryl-3',4'-trihydroxy-2'-oxopentyl)-amino-4-oxopyrimidine (R04639, EC 3.5.4.16). Catalysed by GTP cyclohydrolase IA: folE.
5) 7,8-Dihydroneopterin 3'-triphosphate <=> Dihydroneopterin phosphate. Reaction R04638.
6) Dihydroneopterin phosphate <=> 7,8-Dihydroneopterin. Reaction R04621.
* Alternative to steps 5-6: 7,8-Dihydroneopterin 3'-triphosphate <=> 7,8-Dihydroneopterin. 7,8-Dihydroneopterin 3'-triphosphate + 3 H2O <=> 7,8-Dihydroneopterin + 3 Orthophosphate (R04620, EC 3.1.3.1). Catalysed by alkaline phosphatase: ACL0VS_07080.
7) 7,8-Dihydroneopterin <=> 6-(Hydroxymethyl)-7,8-dihydropterin. 7,8-Dihydroneopterin <=> Glycolaldehyde + 6-(Hydroxymethyl)-7,8-dihydropterin (R03504, EC 4.1.2.25). Catalysed by 7,8-dihydroneopterin aldolase/epimerase/oxygenase: folB (ACL0VS_05215).
8) 6-(Hydroxymethyl)-7,8-dihydropterin <=> 6-Hydroxymethyl-7,8-dihydropterin diphosphate. ATP + 6-(Hydroxymethyl)-7,8-dihydropterin <=> AMP + 6-Hydroxymethyl-7,8-dihydropterin diphosphate (R03503, EC 2.7.6.3). Catalysed by 2-amino-4-hydroxy-6-hydroxymethyldihydropteridine diphosphokinase: folK (ACL0VS_05035).
9) From the product of step 7: 6-(Hydroxymethyl)-7,8-dihydropterin <=> Dihydropteroate. 6-(Hydroxymethyl)-7,8-dihydropterin + 4-Aminobenzoate <=> Dihydropteroate + H2O (R03066, EC 2.5.1.15). Catalysed by dihydropteroate synthase: folP (ACL0VS_15625).
10) From the product of step 8: 6-Hydroxymethyl-7,8-dihydropterin diphosphate <=> Dihydropteroate. 6-Hydroxymethyl-7,8-dihydropterin diphosphate + 4-Aminobenzoate <=> Diphosphate + Dihydropteroate (R03067, EC 2.5.1.15). Catalysed by dihydropteroate synthase: folP.
11) Dihydropteroate <=> Dihydrofolate. Reaction R02237.
12) Dihydrofolate <=> Tetrahydrofolate. Reaction R00936 or R00939.

[Pentose phosphate pathway (Pentose phosphate cycle) (module M00004, partly present)]
1) beta-D-Glucose 6-phosphate <=> D-Glucono-1,5-lactone 6-phosphate. Reaction R02736 (zwf), as in step 1 of module M00006. Alternatively: Reaction R10907 (zwf), as in step 1 of module M00006.
2) D-Glucono-1,5-lactone 6-phosphate <=> 6-Phospho-D-gluconate. Reaction R02035 (pgl), as in step 2 of module M00006.
3) 6-Phospho-D-gluconate <=> D-Ribulose 5-phosphate. Reaction R01528 (gndA), as in step 3 of module M00006. Alternatively: Reaction R10221 (gndA), as in step 3 of module M00006.
4) D-Ribulose 5-phosphate <=> D-Xylulose 5-phosphate. Reaction R01529.
5) From the product of step 3: D-Ribulose 5-phosphate <=> D-Ribose 5-phosphate. D-Ribose 5-phosphate <=> D-Ribulose 5-phosphate (R01056, EC 5.3.1.6). Catalysed by ribose 5-phosphate isomerase B: rpiB (ACL0VS_09035).
6) D-Ribose 5-phosphate + D-Xylulose 5-phosphate <=> Sedoheptulose 7-phosphate + D-Glyceraldehyde 3-phosphate. Reaction R01641.
7) Sedoheptulose 7-phosphate + D-Glyceraldehyde 3-phosphate <=> D-Erythrose 4-phosphate + D-Fructose 6-phosphate (R08575, EC 2.2.1.2). Catalysed by transaldolase: fsa (ACL0VS_00680).
8) D-Erythrose 4-phosphate + D-Xylulose 5-phosphate <=> D-Fructose 6-phosphate + D-Glyceraldehyde 3-phosphate. Reaction R01067.
9) D-Fructose 6-phosphate <=> alpha-D-Glucose 6-phosphate. Reaction R13199 (pgi), as in step 2 of module M00001.
10) alpha-D-Glucose 6-phosphate <=> beta-D-Glucose 6-phosphate (R02739, EC 5.3.1.9). Catalysed by glucose-6-phosphate isomerase: pgi.

[Lysine biosynthesis, succinyl-DAP pathway, aspartate => lysine (module M00016, partly present)]
1) L-Aspartate <=> 4-Phospho-L-aspartate. ATP + L-Aspartate <=> ADP + 4-Phospho-L-aspartate (R00480, EC 2.7.2.4). Catalysed by aspartate kinase: ACL0VS_03360.
